Organism: Homo sapiens
Category: Metabolite Pathway / Metabolic

## Description
A triglyceride (TG, triacylglycerol, TAG, or triacylglyceride) is an ester derived from glycerol and three fatty acids. Triglycerides are the main constituents of body fat in humans and other animals, as well as vegetable fat. They are also present in the blood to enable the bidirectional transference of adipose fat and blood glucose from the liver, and are a major component of human skin oils. (Wikipedia) De novo biosynthesis of triglycerides is also known as the phosphatidic acid pathway, and it is mainly associated with the liver and adipose tissue. All membrane-localized enzymes are coloured dark green in the image. First, dihydroxyacetone phosphate (or glycerone phosphate) from glycolysis is used by the cytosolic enzyme glycerol-3-phosphate dehydrogenase [NAD(+)] to synthesize sn-glycerol 3-phosphate. Second, the mitochondrial outer membrane enzyme glycerol-3-phosphate acyltransferase esterifies an acyl-group to the sn-1 position of sn-glycerol 3-phosphate to form 1-acyl-sn-glycerol 3-phosphate (lysophosphatidic acid or LPA). The next three steps are localized to the endoplasmic reticulum membrane. The enzyme 1-acyl-sn-glycerol-3-phosphate acyltransferase converts LPA into phosphatidic acid (1,2-diacyl-sn-glycerol 3-phosphate) by esterifying an acyl-group to the sn-2 position of the glycerol backbone. Next, magnesium-dependent phosphatidate phosphatase catalyzes the conversion of phosphatidic acid into diacylglycerol. Last, the enzyme diacylglycerol O-acyltransferase synthesizes triacylglycerol from diacylglycerol and a fatty acyl-CoA.

## Proteins
Glycerol-3-phosphate acyltransferase 1, mitochondrial (GPAM, Q9HCL2); Glycerol-3-phosphate dehydrogenase [NAD(+)], cytoplasmic (GPD1, P21695); 1-acyl-sn-glycerol-3-phosphate acyltransferase alpha (AGPAT1, Q99943); Diacylglycerol O-acyltransferase 1 (DGAT1, O75907); Phosphatidate phosphatase LPIN1 (LPIN1, Q14693)

## Metabolites
Coenzyme A; DG(14:0/14:1(9Z)/0:0); Dihydroxyacetone phosphate; Glycerol 3-phosphate; Hydrogen Ion; LPA(14:0/0:0); Myristoleoyl-CoA; NAD; NADH; PA(14:0/14:1(9Z)); Phosphate; TG(14:0/14:1(9Z)/24:0); Tetracosanoyl-CoA; Tetradecanoyl-CoA; Water

## Steps
1. NADH + Dihydroxyacetone phosphate + Hydrogen Ion => NAD + Glycerol 3-phosphate; catalyst: Glycerol-3-phosphate dehydrogenase [NAD(+)], cytoplasmic (GPD1)
2. Tetradecanoyl-CoA + Glycerol 3-phosphate => Coenzyme A + LPA(14:0/0:0); catalyst: Glycerol-3-phosphate acyltransferase 1, mitochondrial (GPAM)
3. LPA(14:0/0:0) + Myristoleoyl-CoA => Coenzyme A + PA(14:0/14:1(9Z)); catalyst: 1-acyl-sn-glycerol-3-phosphate acyltransferase alpha (AGPAT1)
4. PA(14:0/14:1(9Z)) + Water => DG(14:0/14:1(9Z)/0:0) + Phosphate; catalyst: Phosphatidate phosphatase LPIN1 (LPIN1)
5. Tetracosanoyl-CoA + DG(14:0/14:1(9Z)/0:0) => Coenzyme A + TG(14:0/14:1(9Z)/24:0); catalyst: Diacylglycerol O-acyltransferase 1 (DGAT1)

## Linked pathways
Glycolysis via Dihydroxyacetone phosphate

## References
PMID 18238778, PMID 21873652, PMID 16214399, PMID 8944226, PMID 24549054, PMID 7772607, PMID 14702039, PMID 17974005

Pathway: De Novo Triacylglycerol Biosynthesis TG(14:0/14:1(9Z)/24:0) (SMP0016389, PW017264)